Phenylpropanoid biosynthesis in Escherichia coli DEC13E
Subsystem of AGORA2 Escherichia coli DEC13E, a genome-scale metabolic model of Escherichia coli DEC13E, version 2.01. It holds 4 reactions and 2 genes.

1. Coniferyl aldehyde:NADP oxidoreductase (CALDHOR)
   Coniferaldehyde + H2O + NADP+ <-> Ferulate + 2 H+ + NADPH  (cytosol)
   Genes: BD77_RS16035 or WP_000173200.1

2. Coniferyl aldehyde:NAD oxidoreductase (CALDOR)
   Coniferaldehyde + H2O + NAD+ <-> Ferulate + 2 H+ + NADH  (cytosol)
   Genes: WP_000173200.1 or BD77_RS16035

3. sinapoyl aldehyde:NADP oxidoreductase (SALDOR)
   H2O + NADP+ + Sinapaldehyde <-> 2 H+ + NADPH + Sinapate  (cytosol)
   Genes: WP_000173200.1 or BD77_RS16035

4. sinapoyl aldehyde:NAD oxidoreductase (SPLALDOR)
   H2O + NAD+ + Sinapaldehyde <-> 2 H+ + NADH + Sinapate  (cytosol)
   Genes: BD77_RS16035 or WP_000173200.1